A KEGG organism pathway
Organism: Candidatus Phaeomarinibacter ectocarpi (Prokaryotes > Bacteria > Alphaproteobacteria > Phaeomarinibacter)
Genes are placed on KEGG's reference pathway by orthology. The organism may not use every step.
Only part of this genome's gene assignments is listed here.

Reaction sequence 1
Step 1: Pyruvate => (S)-2-Acetolactate. (S)-2-Acetolactate + CO2 <=> 2 Pyruvate (R00226, EC 2.2.1.6). Catalysed by acetolactate synthase I/II/III large subunit: BN1012_Phect2295, BN1012_Phect2393, BN1012_Phect426; acetolactate synthase I/III small subunit: BN1012_Phect425.
Step 2: (S)-2-Acetolactate <=> 3-Hydroxy-3-methyl-2-oxobutanoic acid (R05071, EC 1.1.1.86). Catalysed by ketol-acid reductoisomerase: BN1012_Phect424.
Step 3: 3-Hydroxy-3-methyl-2-oxobutanoic acid => (R)-2,3-Dihydroxy-3-methylbutanoate. (R)-2,3-Dihydroxy-3-methylbutanoate + NADP+ <=> 3-Hydroxy-3-methyl-2-oxobutanoic acid + NADPH + H+ (R04440, EC 1.1.1.86). Catalysed by ketol-acid reductoisomerase: BN1012_Phect424.
- Alternative to steps 2-3: (S)-2-Acetolactate => (R)-2,3-Dihydroxy-3-methylbutanoate. (R)-2,3-Dihydroxy-3-methylbutanoate + NADP+ <=> (S)-2-Acetolactate + NADPH + H+ (R04439, EC 1.1.1.86). Catalysed by ketol-acid reductoisomerase: BN1012_Phect424.
Step 4: (R)-2,3-Dihydroxy-3-methylbutanoate => 3-Methyl-2-oxobutanoic acid. (R)-2,3-Dihydroxy-3-methylbutanoate <=> 3-Methyl-2-oxobutanoic acid + H2O (R04441, EC 4.2.1.9). Catalysed by dihydroxy-acid dehydratase: BN1012_Phect3025.
Step 5: 3-Methyl-2-oxobutanoic acid <=> L-Valine. L-Valine + 2-Oxoglutarate <=> 3-Methyl-2-oxobutanoic acid + L-Glutamate (R01214, EC 2.6.1.42). Catalysed by branched-chain amino acid aminotransferase: BN1012_Phect1077.
Step 6: New starting compound: 2-Oxobutanoate => (S)-2-Aceto-2-hydroxybutanoate. Pyruvate + 2-Oxobutanoate <=> (S)-2-Aceto-2-hydroxybutanoate + CO2 (R08648, EC 2.2.1.6). Catalysed by acetolactate synthase I/II/III large subunit: BN1012_Phect2295, BN1012_Phect2393, BN1012_Phect426; acetolactate synthase I/III small subunit: BN1012_Phect425.
Step 7: (S)-2-Aceto-2-hydroxybutanoate <=> (R)-3-Hydroxy-3-methyl-2-oxopentanoate (R05069, EC 1.1.1.86). Catalysed by ketol-acid reductoisomerase: BN1012_Phect424.
Step 8: (R)-3-Hydroxy-3-methyl-2-oxopentanoate => (R)-2,3-Dihydroxy-3-methylpentanoate. (R)-2,3-Dihydroxy-3-methylpentanoate + NADP+ <=> (R)-3-Hydroxy-3-methyl-2-oxopentanoate + NADPH + H+ (R05068, EC 1.1.1.86). Catalysed by ketol-acid reductoisomerase: BN1012_Phect424.
Step 9: (R)-2,3-Dihydroxy-3-methylpentanoate => (S)-3-Methyl-2-oxopentanoic acid. (R)-2,3-Dihydroxy-3-methylpentanoate <=> (S)-3-Methyl-2-oxopentanoic acid + H2O (R05070, EC 4.2.1.9). Catalysed by dihydroxy-acid dehydratase: BN1012_Phect3025.
Step 10: (S)-3-Methyl-2-oxopentanoic acid <=> L-Isoleucine. L-Isoleucine + 2-Oxoglutarate <=> (S)-3-Methyl-2-oxopentanoic acid + L-Glutamate (R02199, EC 2.6.1.42). Catalysed by branched-chain amino acid aminotransferase: BN1012_Phect1077.

Reaction sequence 2
Step 1: Oxaloacetate + Acetyl-CoA => Citrate. Citrate + CoA <=> Acetyl-CoA + H2O + Oxaloacetate (R00351, EC 2.3.3.1). Catalysed by citrate synthase: BN1012_Phect2797, BN1012_Phect892.
Step 2: Citrate => Isocitrate. Citrate <=> cis-Aconitate + H2O (R01325, EC 4.2.1.3). Catalysed by aconitate hydratase: BN1012_Phect1328. Then: Isocitrate <=> cis-Aconitate + H2O (R01900, EC 4.2.1.3). Catalysed by aconitate hydratase: BN1012_Phect1328. Alternatively: Citrate <=> Isocitrate (R01324, EC 4.2.1.3). Catalysed by aconitate hydratase: BN1012_Phect1328.
Step 3: Isocitrate => 2-Oxoglutarate. Isocitrate + NADP+ <=> Oxalosuccinate + NADPH + H+ (R01899, EC 1.1.1.42). Catalysed by isocitrate dehydrogenase: BN1012_Phect1136, BN1012_Phect274. Then: Oxalosuccinate <=> 2-Oxoglutarate + CO2 (R00268, EC 1.1.1.42). Catalysed by isocitrate dehydrogenase: BN1012_Phect1136, BN1012_Phect274. Alternatively: Isocitrate + NADP+ <=> 2-Oxoglutarate + CO2 + NADPH + H+ (R00267, EC 1.1.1.42). Catalysed by isocitrate dehydrogenase: BN1012_Phect1136, BN1012_Phect274.

Reaction sequence 3
Step 1: L-Glutamate => N-Acetyl-L-glutamate. Acetyl-CoA + L-Glutamate <=> CoA + N-Acetyl-L-glutamate (R00259, EC 2.3.1.1). Catalysed by glutamate N-acetyltransferase / amino-acid N-acetyltransferase: BN1012_Phect927.
Step 2: N-Acetyl-L-glutamate => N-Acetyl-L-glutamate 5-phosphate. ATP + N-Acetyl-L-glutamate <=> ADP + N-Acetyl-L-glutamate 5-phosphate (R02649, EC 2.7.2.8). Catalysed by acetylglutamate kinase: BN1012_Phect58.
Step 3: N-Acetyl-L-glutamate 5-phosphate => N-Acetyl-L-glutamate 5-semialdehyde. N-Acetyl-L-glutamate 5-semialdehyde + Orthophosphate + NADP+ <=> N-Acetyl-L-glutamate 5-phosphate + NADPH + H+ (R03443, EC 1.2.1.38). Catalysed by N-acetyl-gamma-glutamyl-phosphate reductase: BN1012_Phect3094.
Step 4: N-Acetyl-L-glutamate 5-semialdehyde => N-Acetylornithine. N-Acetylornithine + 2-Oxoglutarate <=> N-Acetyl-L-glutamate 5-semialdehyde + L-Glutamate (R02283, EC 2.6.1.11). Catalysed by acetylornithine/N-succinyldiaminopimelate aminotransferase: BN1012_Phect1904.
Step 5: N-Acetylornithine => L-Ornithine. N-Acetylornithine + H2O <=> Acetate + L-Ornithine (R00669, EC 3.5.1.16). Catalysed by acetylornithine deacetylase: BN1012_Phect1908. Alternatively: N-Acetylornithine + L-Glutamate <=> L-Ornithine + N-Acetyl-L-glutamate (R02282, EC 2.3.1.35). Catalysed by glutamate N-acetyltransferase / amino-acid N-acetyltransferase: BN1012_Phect927.

Reaction sequence 4
Step 1: 3-Methyl-2-oxobutanoic acid + Acetyl-CoA => alpha-Isopropylmalate. alpha-Isopropylmalate + CoA <=> Acetyl-CoA + 3-Methyl-2-oxobutanoic acid + H2O (R01213, EC 2.3.3.13). Catalysed by 2-isopropylmalate synthase: BN1012_Phect2553, BN1012_Phect414.
Step 2: alpha-Isopropylmalate => (2R,3S)-3-Isopropylmalate. alpha-Isopropylmalate <=> 2-Isopropylmaleate + H2O (R03968, EC 4.2.1.33). Catalysed by 3-isopropylmalate/(R)-2-methylmalate dehydratase large subunit: BN1012_Phect1304; 3-isopropylmalate/(R)-2-methylmalate dehydratase small subunit: BN1012_Phect1301. Then: (2R,3S)-3-Isopropylmalate <=> 2-Isopropylmaleate + H2O (R04001, EC 4.2.1.33). Catalysed by 3-isopropylmalate/(R)-2-methylmalate dehydratase large subunit: BN1012_Phect1304; 3-isopropylmalate/(R)-2-methylmalate dehydratase small subunit: BN1012_Phect1301.
Step 3: (2R,3S)-3-Isopropylmalate => 4-Methyl-2-oxopentanoate. (2R,3S)-3-Isopropylmalate + NAD+ <=> (2S)-2-Isopropyl-3-oxosuccinate + NADH + H+ (R04426, EC 1.1.1.85). Catalysed by 3-isopropylmalate dehydrogenase: BN1012_Phect1293. Then: 4-Methyl-2-oxopentanoate + CO2 <=> (2S)-2-Isopropyl-3-oxosuccinate (R01652). Non-enzymatic.

Reaction sequence 5 (genes listed for only part of it)
Step 1: Pyruvate => (R)-2-Methylmalate. Reaction R07399.
Step 2: (R)-2-Methylmalate => 2-Methylmaleate. (R)-2-Methylmalate <=> 2-Methylmaleate + H2O (R03896, EC 4.2.1.35). Catalysed by 3-isopropylmalate/(R)-2-methylmalate dehydratase large subunit: BN1012_Phect1304; 3-isopropylmalate/(R)-2-methylmalate dehydratase small subunit: BN1012_Phect1301.
Step 3: 2-Methylmaleate => D-erythro-3-Methylmalate. 2-Methylmaleate + H2O <=> D-erythro-3-Methylmalate (R03898, EC 4.2.1.35). Catalysed by 3-isopropylmalate/(R)-2-methylmalate dehydratase large subunit: BN1012_Phect1304; 3-isopropylmalate/(R)-2-methylmalate dehydratase small subunit: BN1012_Phect1301.
Step 4: D-erythro-3-Methylmalate => 2-Oxobutanoate. 2-Oxobutanoate + CO2 + NADH + H+ <=> D-erythro-3-Methylmalate + NAD+ (R00994, EC 1.1.1.85). Catalysed by 3-isopropylmalate dehydrogenase: BN1012_Phect1293.

Further reactions
- L-Aspartate => 4-Phospho-L-aspartate. ATP + L-Aspartate <=> ADP + 4-Phospho-L-aspartate (R00480, EC 2.7.2.4). Catalysed by aspartate kinase: BN1012_Phect917.
- 4-Phospho-L-aspartate => L-Aspartate 4-semialdehyde. L-Aspartate 4-semialdehyde + Orthophosphate + NADP+ <=> 4-Phospho-L-aspartate + NADPH + H+ (R02291, EC 1.2.1.11). Catalysed by aspartate-semialdehyde dehydrogenase: BN1012_Phect1288.
- Links 2-Oxoglutarate + L-Phenylalanine and L-Glutamate + Phenylpyruvate. L-Phenylalanine + 2-Oxoglutarate <=> Phenylpyruvate + L-Glutamate (R00694, EC 2.6.1.1). Catalysed by aspartate aminotransferase: BN1012_Phect530.
- Links 2-Oxoglutarate + L-Tyrosine and L-Glutamate + 3-(4-Hydroxyphenyl)pyruvate. L-Tyrosine + 2-Oxoglutarate <=> 3-(4-Hydroxyphenyl)pyruvate + L-Glutamate (R00734, EC 2.6.1.1). Catalysed by aspartate aminotransferase: BN1012_Phect530.
- 2-Oxoglutarate => Succinyl-CoA. 2-Oxoglutarate + CoA + NAD+ <=> Succinyl-CoA + CO2 + NADH + H+ (R08549, EC 1.2.1.105). Catalysed by 2-oxoglutarate dehydrogenase E1 component: BN1012_Phect1256; dihydrolipoyl dehydrogenase: BN1012_Phect1253, BN1012_Phect2845; 2-oxoglutarate dehydrogenase E2 component (dihydrolipoamide succinyltransferase): BN1012_Phect1255.
- 2-Oxoadipate => Glutaryl-CoA. 2-Oxoadipate + CoA + NAD+ <=> Glutaryl-CoA + CO2 + NADH + H+ (R01933, EC 1.2.1.-). Catalysed by dihydrolipoyl dehydrogenase: BN1012_Phect1253, BN1012_Phect2845; 2-oxoglutarate dehydrogenase E2 component (dihydrolipoamide succinyltransferase): BN1012_Phect1255.
- Pyruvate => Acetyl-CoA. Pyruvate + CoA + NAD+ <=> Acetyl-CoA + CO2 + NADH + H+ (R00209, EC 1.2.1.104). Catalysed by pyruvate dehydrogenase E1 component subunit alpha: BN1012_Phect2841; pyruvate dehydrogenase E1 component subunit beta: BN1012_Phect2842; dihydrolipoyl dehydrogenase: BN1012_Phect1253, BN1012_Phect2845; pyruvate dehydrogenase E2 component (dihydrolipoyllysine-residue acetyltransferase): BN1012_Phect2843.
- 3-Methyl-2-oxobutanoic acid => 2-Methylpropanoyl-CoA. 3-Methyl-2-oxobutanoic acid + CoA + NAD+ <=> 2-Methylpropanoyl-CoA + CO2 + NADH + H+ (R01210, EC 1.2.1.25). Catalysed by dihydrolipoyl dehydrogenase: BN1012_Phect1253, BN1012_Phect2845.
- 2-Oxobutanoate <=> (S)-2-Aminobutanoate. (S)-2-Aminobutanoate + 2-Oxoglutarate <=> 2-Oxobutanoate + L-Glutamate (R10991, EC 2.6.1.42). Catalysed by branched-chain amino acid aminotransferase: BN1012_Phect1077.
- (S)-3-Methyl-2-oxopentanoic acid => (S)-2-Methylbutanoyl-CoA. (S)-3-Methyl-2-oxopentanoic acid + CoA + NAD+ <=> (S)-2-Methylbutanoyl-CoA + CO2 + NADH + H+ (R03171, EC 1.2.1.25). Catalysed by dihydrolipoyl dehydrogenase: BN1012_Phect1253, BN1012_Phect2845.
- Oxaloacetate <=> L-Aspartate. L-Aspartate + 2-Oxoglutarate <=> Oxaloacetate + L-Glutamate (R00355, EC 2.6.1.1). Catalysed by aspartate aminotransferase: BN1012_Phect530.
- alpha-Isopropylmalate => (2R,3S)-3-Isopropylmalate. (2R,3S)-3-Isopropylmalate <=> alpha-Isopropylmalate (R10170, EC 4.2.1.33). Catalysed by 3-isopropylmalate/(R)-2-methylmalate dehydratase large subunit: BN1012_Phect1304; 3-isopropylmalate/(R)-2-methylmalate dehydratase small subunit: BN1012_Phect1301.
- (2R,3S)-3-Isopropylmalate => 4-Methyl-2-oxopentanoate. (2R,3S)-3-Isopropylmalate + NAD+ <=> 4-Methyl-2-oxopentanoate + CO2 + NADH + H+ (R10052, EC 1.1.1.85). Catalysed by 3-isopropylmalate dehydrogenase: BN1012_Phect1293.
- 4-Methyl-2-oxopentanoate <=> L-Leucine. L-Leucine + 2-Oxoglutarate <=> 4-Methyl-2-oxopentanoate + L-Glutamate (R01090, EC 2.6.1.42). Catalysed by branched-chain amino acid aminotransferase: BN1012_Phect1077.
- 4-Methyl-2-oxopentanoate => 3-Methylbutanoyl-CoA. 4-Methyl-2-oxopentanoate + CoA + NAD+ <=> 3-Methylbutanoyl-CoA + CO2 + NADH + H+ (R01651, EC 1.2.1.25). Catalysed by dihydrolipoyl dehydrogenase: BN1012_Phect1253, BN1012_Phect2845.
- 2-(2'-Methylthio)ethylmalic acid <=> 3-(2'-Methylthio)ethylmalic acid (R08620, EC 4.2.1.170). Catalysed by 3-isopropylmalate/(R)-2-methylmalate dehydratase large subunit: BN1012_Phect1304.
- Links 2-Oxo-5-methylthiopentanoic acid and Homomethionine. 2-Oxo-5-methylthiopentanoic acid + L-Amino acid <=> Homomethionine + 2-Oxo acid (R08622, EC 2.6.1.-). Catalysed by branched-chain amino acid aminotransferase: BN1012_Phect1077.
- 2-(3'-Methylthio)propylmalic acid <=> 3-(3'-Methylthio)propylmalic acid (R08624, EC 4.2.1.170). Catalysed by 3-isopropylmalate/(R)-2-methylmalate dehydratase large subunit: BN1012_Phect1304.
- Links 2-Oxo-6-methylthiohexanoic acid and Dihomomethionine. 2-Oxo-6-methylthiohexanoic acid + L-Amino acid <=> Dihomomethionine + 2-Oxo acid (R08626, EC 2.6.1.-). Catalysed by branched-chain amino acid aminotransferase: BN1012_Phect1077.
- 2-(4'-Methylthio)butylmalic acid <=> 3-(4'-Methylthio)butylmalic acid (R08628, EC 4.2.1.170). Catalysed by 3-isopropylmalate/(R)-2-methylmalate dehydratase large subunit: BN1012_Phect1304.
- 2-(5'-Methylthio)pentylmalic acid <=> 3-(5'-Methylthio)pentylmalic acid (R08634, EC 4.2.1.170). Catalysed by 3-isopropylmalate/(R)-2-methylmalate dehydratase large subunit: BN1012_Phect1304.
- 2-(6'-Methylthio)hexylmalic acid <=> 3-(6'-Methylthio)hexylmalic acid (R08641, EC 4.2.1.170). Catalysed by 3-isopropylmalate/(R)-2-methylmalate dehydratase large subunit: BN1012_Phect1304.
- 2-(7'-Methylthio)heptylmalic acid <=> 3-(7'-Methylthio)heptylmalic acid (R08645, EC 4.2.1.170). Catalysed by 3-isopropylmalate/(R)-2-methylmalate dehydratase large subunit: BN1012_Phect1304.

The pathway described above: 2-Oxocarboxylic acid metabolism - Candidatus Phaeomarinibacter ectocarpi
KEGG pathway pect01210
Class: Pathway map

Modules complete in this genome
- Valine/isoleucine biosynthesis, pyruvate => valine / 2-oxobutanoate => isoleucine (M00019)
- Ornithine biosynthesis, glutamate => ornithine (M00028)
- Citrate cycle, first carbon oxidation, oxaloacetate => 2-oxoglutarate (M00010)
- Citrate cycle, second carbon oxidation, 2-oxoglutarate => oxaloacetate (M00011)
- Leucine biosynthesis, 2-oxoisovalerate => 2-oxoisocaproate (M00432)
- Pyruvate oxidation, pyruvate => acetyl-CoA (M00307)
